AGORA2 Streptococcus pneumoniae GA44452: Squalene and cholesterol synthesis
Organism: Streptococcus pneumoniae GA44452
5 reactions and 5 genes.

1. Hydroxymethylglutaryl CoA synthase, EC 2.3.3.10
   CoA + H+ + Hydroxymethylglutaryl-CoA ⇌ Acetoacetyl-CoA + Acetyl-CoA + H2O  (cytosol)
   Genes: SPAR84_RS11555

2. Mevalonate Kinase (ATP) Cytosol
   ATP + (R)-mevalonate → (R)-5-phosphonatomevalonate(3-) + ADP + H+  (cytosol)
   Genes: SPAR84_RS05310

3. Phosphomevalonate Kinase, Cytosol
   (R)-5-phosphonatomevalonate(3-) + ATP → (R)-5-Diphosphomevalonate + ADP  (cytosol)
   Genes: SPAR84_RS05320

4. Diphosphomevalonate Decarboxylase, Cytosol
   (R)-5-Diphosphomevalonate + ATP → ADP + CO2 + Isopentenyl diphosphate + phosphate  (cytosol)
   Genes: SPAR84_RS05315

5. Isopentenyl-Diphosphate D-Isomerase, EC 5.3.3.2
   Isopentenyl diphosphate ⇌ Dimethylallyl diphosphate  (cytosol)
   Genes: SPAR84_RS05325

Genes: SPAR84_RS05315, SPAR84_RS11555, SPAR84_RS05325, SPAR84_RS05310, SPAR84_RS05320